modelKMX_HSA (edkerk/pcSecYeastSpecies): Transport (part 40 of 101)
Organism: an organism or community that the file does not name
21474 reactions and 269 genes.
The model file names no subsystems; reactions are grouped by the subsystem or pathway that their identifiers have in BiGG, VMH, KEGG or MetaCyc, so a group may be only a fragment of its pathway.

- KLMA 20005 folding [mitochondrion] → r 1146 5 complex [cytoplasm]. r_1146_5_complex_formation, no gene assigned.
- KLMA 40624 folding [mitochondrion] → r 1146 7 complex [cytoplasm]. r_1146_7_complex_formation, no gene assigned.
- KLMA 20158 folding [mitochondrion] → r 1148 4 complex [cytoplasm]. r_1148_4_complex_formation, no gene assigned.
- KLMA 20005 folding [mitochondrion] → r 1148 5 complex [cytoplasm]. r_1148_5_complex_formation, no gene assigned.
- KLMA 40624 folding [mitochondrion] → r 1148 7 complex [cytoplasm]. r_1148_7_complex_formation, no gene assigned.
- KLMA 20158 folding [mitochondrion] → r 1149 4 complex [cytoplasm]. r_1149_4_complex_formation, no gene assigned.
- KLMA 20005 folding [mitochondrion] → r 1149 5 complex [cytoplasm]. r_1149_5_complex_formation, no gene assigned.
- KLMA 40624 folding [mitochondrion] → r 1149 7 complex [cytoplasm]. r_1149_7_complex_formation, no gene assigned.
- KLMA 50381 folding[Golgi] [Golgi] → r 1152 complex [cytoplasm]. r_1152_complex_formation, no gene assigned.
- KLMA 60357 folding [mitochondrion] → r 1155 complex [cytoplasm]. r_1155_complex_formation, no gene assigned.
- KLMA 70426 folding [peroxisome] → r 1162 fwd complex [cytoplasm]. r_1162_fwd_complex_formation, no gene assigned.
- KLMA 70426 folding [peroxisome] → r 1162 rvs complex [cytoplasm]. r_1162_rvs_complex_formation, no gene assigned.
- KLMA 10437 folding [peroxisome] → r 1166 1 fwd complex [cytoplasm]. r_1166_1_fwd_complex_formation, no gene assigned.
- KLMA 10437 folding [peroxisome] → r 1166 1 rvs complex [cytoplasm]. r_1166_1_rvs_complex_formation, no gene assigned.
- KLMA 20774 folding [peroxisome] → r 1166 2 fwd complex [cytoplasm]. r_1166_2_fwd_complex_formation, no gene assigned.
- KLMA 20774 folding [peroxisome] → r 1166 2 rvs complex [cytoplasm]. r_1166_2_rvs_complex_formation, no gene assigned.
- KLMA 30640 folding [peroxisome] → r 1166 3 fwd complex [cytoplasm]. r_1166_3_fwd_complex_formation, no gene assigned.
- KLMA 30640 folding [peroxisome] → r 1166 3 rvs complex [cytoplasm]. r_1166_3_rvs_complex_formation, no gene assigned.
- KLMA 20062 folding [mitochondrion] → r 1172 2 complex [cytoplasm]. r_1172_2_complex_formation, no gene assigned.
- KLMA 50260 folding [mitochondrion] → r 1177 fwd complex [cytoplasm]. r_1177_fwd_complex_formation, no gene assigned.
- KLMA 50260 folding [mitochondrion] → r 1177 rvs complex [cytoplasm]. r_1177_rvs_complex_formation, no gene assigned.
- KLMA_70377_folding [endoplasmic reticulum] → r 1180 3 complex [cytoplasm]. r_1180_3_complex_formation, no gene assigned.
- KLMA_30221_folding [endoplasmic reticulum] → r 1181 complex [cytoplasm]. r_1181_complex_formation, no gene assigned.
- KLMA 30527 folding [mitochondrion] → r 1182 fwd complex [cytoplasm]. r_1182_fwd_complex_formation, no gene assigned.
- KLMA 30527 folding [mitochondrion] → r 1182 rvs complex [cytoplasm]. r_1182_rvs_complex_formation, no gene assigned.
- KLMA 10429 folding [mitochondrion] → r 1191 1 complex [cytoplasm]. r_1191_1_complex_formation, no gene assigned.
- KLMA 10695 folding [mitochondrion] → r 1191 2 complex [cytoplasm]. r_1191_2_complex_formation, no gene assigned.
- KLMA 10279 folding [mitochondrion] → r 1191 3 complex [cytoplasm]. r_1191_3_complex_formation, no gene assigned.
- KLMA 10695 folding [mitochondrion] → r 1192 1 complex [cytoplasm]. r_1192_1_complex_formation, no gene assigned.
- KLMA 10279 folding [mitochondrion] → r 1192 2 complex [cytoplasm]. r_1192_2_complex_formation, no gene assigned.
- KLMA 10695 folding [mitochondrion] → r 1193 1 complex [cytoplasm]. r_1193_1_complex_formation, no gene assigned.
- KLMA 10279 folding [mitochondrion] → r 1193 2 complex [cytoplasm]. r_1193_2_complex_formation, no gene assigned.
- KLMA 10429 folding [mitochondrion] → r 1194 1 complex [cytoplasm]. r_1194_1_complex_formation, no gene assigned.
- KLMA 10695 folding [mitochondrion] → r 1194 2 complex [cytoplasm]. r_1194_2_complex_formation, no gene assigned.
- KLMA 10279 folding [mitochondrion] → r 1194 3 complex [cytoplasm]. r_1194_3_complex_formation, no gene assigned.
- KLMA 60086 folding [peroxisome] → r 1198 complex [cytoplasm]. r_1198_complex_formation, no gene assigned.
- KLMA 60086 folding [peroxisome] → r 1199 complex [cytoplasm]. r_1199_complex_formation, no gene assigned.
- KLMA 20278 folding [mitochondrion] + KLMA 20172 folding [mitochondrion] → r 1203 complex [cytoplasm]. r_1203_complex_formation, no gene assigned.
- KLMA 20278 folding [mitochondrion] + KLMA 20172 folding [mitochondrion] → r 1204 complex [cytoplasm]. r_1204_complex_formation, no gene assigned.
- KLMA 40624 folding [mitochondrion] → r 1205 2 complex [cytoplasm]. r_1205_2_complex_formation, no gene assigned.
- KLMA 40624 folding [mitochondrion] → r 1206 2 complex [cytoplasm]. r_1206_2_complex_formation, no gene assigned.
- KLMA 30722 folding [mitochondrion] → r 1209 complex [cytoplasm]. r_1209_complex_formation, no gene assigned.
- KLMA 30722 folding [mitochondrion] → r 1210 complex [cytoplasm]. r_1210_complex_formation, no gene assigned.
- KLMA_20722_folding [endoplasmic reticulum] → r 1213 fwd complex [cytoplasm]. r_1213_fwd_complex_formation, no gene assigned.
- KLMA_20722_folding [endoplasmic reticulum] → r 1213 rvs complex [cytoplasm]. r_1213_rvs_complex_formation, no gene assigned.
- KLMA_30274_folding [endoplasmic reticulum] → r 1214 complex [cytoplasm]. r_1214_complex_formation, no gene assigned.
- KLMA_10710_folding [endoplasmic reticulum] → r 1222 4 complex [cytoplasm]. r_1222_4_complex_formation, no gene assigned.
- KLMA_10811_folding [endoplasmic reticulum] → r 1223 11 complex [cytoplasm]. r_1223_11_complex_formation, no gene assigned.
- KLMA_50087_folding [endoplasmic reticulum] → r 1223 13 complex [cytoplasm]. r_1223_13_complex_formation, no gene assigned.
- KLMA_30456_folding [endoplasmic reticulum] → r 1223 2 complex [cytoplasm]. r_1223_2_complex_formation, no gene assigned.
- KLMA_10811_folding [endoplasmic reticulum] → r 1225 11 complex [cytoplasm]. r_1225_11_complex_formation, no gene assigned.
- KLMA_50087_folding [endoplasmic reticulum] → r 1225 13 complex [cytoplasm]. r_1225_13_complex_formation, no gene assigned.
- KLMA_30456_folding [endoplasmic reticulum] → r 1225 2 complex [cytoplasm]. r_1225_2_complex_formation, no gene assigned.
- KLMA_10811_folding [endoplasmic reticulum] → r 1227 10 complex [cytoplasm]. r_1227_10_complex_formation, no gene assigned.
- KLMA_50087_folding [endoplasmic reticulum] → r 1227 12 complex [cytoplasm]. r_1227_12_complex_formation, no gene assigned.
- KLMA_30456_folding [endoplasmic reticulum] → r 1227 2 complex [cytoplasm]. r_1227_2_complex_formation, no gene assigned.
- KLMA_10257_folding [endoplasmic reticulum] → r 1228 1 complex [cytoplasm]. r_1228_1_complex_formation, no gene assigned.
- KLMA_70251_folding [endoplasmic reticulum] → r 1228 2 complex [cytoplasm]. r_1228_2_complex_formation, no gene assigned.
- KLMA_40573_folding [endoplasmic reticulum] → r 1228 3 complex [cytoplasm]. r_1228_3_complex_formation, no gene assigned.
- KLMA_10811_folding [endoplasmic reticulum] → r 1229 10 complex [cytoplasm]. r_1229_10_complex_formation, no gene assigned.
- KLMA_50087_folding [endoplasmic reticulum] → r 1229 12 complex [cytoplasm]. r_1229_12_complex_formation, no gene assigned.
- KLMA_30456_folding [endoplasmic reticulum] → r 1229 2 complex [cytoplasm]. r_1229_2_complex_formation, no gene assigned.
- KLMA_10257_folding [endoplasmic reticulum] → r 1230 1 complex [cytoplasm]. r_1230_1_complex_formation, no gene assigned.
- KLMA_70251_folding [endoplasmic reticulum] → r 1230 2 complex [cytoplasm]. r_1230_2_complex_formation, no gene assigned.
- KLMA_40573_folding [endoplasmic reticulum] → r 1230 3 complex [cytoplasm]. r_1230_3_complex_formation, no gene assigned.
- KLMA_10811_folding [endoplasmic reticulum] → r 1231 10 complex [cytoplasm]. r_1231_10_complex_formation, no gene assigned.
- KLMA_50087_folding [endoplasmic reticulum] → r 1231 12 complex [cytoplasm]. r_1231_12_complex_formation, no gene assigned.
- KLMA_30456_folding [endoplasmic reticulum] → r 1231 2 complex [cytoplasm]. r_1231_2_complex_formation, no gene assigned.
- KLMA_10710_folding [endoplasmic reticulum] → r 1232 4 complex [cytoplasm]. r_1232_4_complex_formation, no gene assigned.
- KLMA_10710_folding [endoplasmic reticulum] → r 1234 4 complex [cytoplasm]. r_1234_4_complex_formation, no gene assigned.
- KLMA_10710_folding [endoplasmic reticulum] → r 1236 4 complex [cytoplasm]. r_1236_4_complex_formation, no gene assigned.
- KLMA_10710_folding [endoplasmic reticulum] → r 1240 4 complex [cytoplasm]. r_1240_4_complex_formation, no gene assigned.
- KLMA_10710_folding [endoplasmic reticulum] → r 1248 9 complex [cytoplasm]. r_1248_9_complex_formation, no gene assigned.
- KLMA_10710_folding [endoplasmic reticulum] → r 1260 9 complex [cytoplasm]. r_1260_9_complex_formation, no gene assigned.
- KLMA_10710_folding [endoplasmic reticulum] → r 1276 4 complex [cytoplasm]. r_1276_4_complex_formation, no gene assigned.
- KLMA_10710_folding [endoplasmic reticulum] → r 1277 4 complex [cytoplasm]. r_1277_4_complex_formation, no gene assigned.
- KLMA_10710_folding [endoplasmic reticulum] → r 1278 4 complex [cytoplasm]. r_1278_4_complex_formation, no gene assigned.
- KLMA_10257_folding [endoplasmic reticulum] → r 1279 1 complex [cytoplasm]. r_1279_1_complex_formation, no gene assigned.
- KLMA_70251_folding [endoplasmic reticulum] → r 1279 2 complex [cytoplasm]. r_1279_2_complex_formation, no gene assigned.
- KLMA_40573_folding [endoplasmic reticulum] → r 1279 3 complex [cytoplasm]. r_1279_3_complex_formation, no gene assigned.
- KLMA_10811_folding [endoplasmic reticulum] → r 1280 10 complex [cytoplasm]. r_1280_10_complex_formation, no gene assigned.
- KLMA_50087_folding [endoplasmic reticulum] → r 1280 12 complex [cytoplasm]. r_1280_12_complex_formation, no gene assigned.
- KLMA_30456_folding [endoplasmic reticulum] → r 1280 2 complex [cytoplasm]. r_1280_2_complex_formation, no gene assigned.
- KLMA_10257_folding [endoplasmic reticulum] → r 1286 1 complex [cytoplasm]. r_1286_1_complex_formation, no gene assigned.
- KLMA_70251_folding [endoplasmic reticulum] → r 1286 2 complex [cytoplasm]. r_1286_2_complex_formation, no gene assigned.
- KLMA_40573_folding [endoplasmic reticulum] → r 1286 3 complex [cytoplasm]. r_1286_3_complex_formation, no gene assigned.
- KLMA_10811_folding [endoplasmic reticulum] → r 1287 10 complex [cytoplasm]. r_1287_10_complex_formation, no gene assigned.
- KLMA_50087_folding [endoplasmic reticulum] → r 1287 12 complex [cytoplasm]. r_1287_12_complex_formation, no gene assigned.
- KLMA_30456_folding [endoplasmic reticulum] → r 1287 2 complex [cytoplasm]. r_1287_2_complex_formation, no gene assigned.
- KLMA_10710_folding [endoplasmic reticulum] → r 1288 4 complex [cytoplasm]. r_1288_4_complex_formation, no gene assigned.
- KLMA_10257_folding [endoplasmic reticulum] → r 1289 1 complex [cytoplasm]. r_1289_1_complex_formation, no gene assigned.
- KLMA_70251_folding [endoplasmic reticulum] → r 1289 2 complex [cytoplasm]. r_1289_2_complex_formation, no gene assigned.
- KLMA_40573_folding [endoplasmic reticulum] → r 1289 3 complex [cytoplasm]. r_1289_3_complex_formation, no gene assigned.
- KLMA_10811_folding [endoplasmic reticulum] → r 1290 10 complex [cytoplasm]. r_1290_10_complex_formation, no gene assigned.
- KLMA_50087_folding [endoplasmic reticulum] → r 1290 12 complex [cytoplasm]. r_1290_12_complex_formation, no gene assigned.
- KLMA_30456_folding [endoplasmic reticulum] → r 1290 2 complex [cytoplasm]. r_1290_2_complex_formation, no gene assigned.
- KLMA_10257_folding [endoplasmic reticulum] → r 1299 1 complex [cytoplasm]. r_1299_1_complex_formation, no gene assigned.
- KLMA_70251_folding [endoplasmic reticulum] → r 1299 2 complex [cytoplasm]. r_1299_2_complex_formation, no gene assigned.
- KLMA_40573_folding [endoplasmic reticulum] → r 1299 3 complex [cytoplasm]. r_1299_3_complex_formation, no gene assigned.
- KLMA_30456_folding [endoplasmic reticulum] → r 1300 1 complex [cytoplasm]. r_1300_1_complex_formation, no gene assigned.
- KLMA_50087_folding [endoplasmic reticulum] → r 1300 11 complex [cytoplasm]. r_1300_11_complex_formation, no gene assigned.
- KLMA_10811_folding [endoplasmic reticulum] → r 1300 9 complex [cytoplasm]. r_1300_9_complex_formation, no gene assigned.
- KLMA_10257_folding [endoplasmic reticulum] → r 1301 1 complex [cytoplasm]. r_1301_1_complex_formation, no gene assigned.
- KLMA_70251_folding [endoplasmic reticulum] → r 1301 2 complex [cytoplasm]. r_1301_2_complex_formation, no gene assigned.
- KLMA_40573_folding [endoplasmic reticulum] → r 1301 3 complex [cytoplasm]. r_1301_3_complex_formation, no gene assigned.
- KLMA_10811_folding [endoplasmic reticulum] → r 1302 10 complex [cytoplasm]. r_1302_10_complex_formation, no gene assigned.
- KLMA_50087_folding [endoplasmic reticulum] → r 1302 12 complex [cytoplasm]. r_1302_12_complex_formation, no gene assigned.
- KLMA_30456_folding [endoplasmic reticulum] → r 1302 2 complex [cytoplasm]. r_1302_2_complex_formation, no gene assigned.
- KLMA_10710_folding [endoplasmic reticulum] → r 1307 4 complex [cytoplasm]. r_1307_4_complex_formation, no gene assigned.
- KLMA_10710_folding [endoplasmic reticulum] → r 1308 4 complex [cytoplasm]. r_1308_4_complex_formation, no gene assigned.
- KLMA_10102_folding [vacuolar membrane] → r 1318 3 complex [cytoplasm]. r_1318_3_complex_formation, no gene assigned.
- KLMA_70424_folding [vacuolar membrane] → r 1318 4 complex [cytoplasm]. r_1318_4_complex_formation, no gene assigned.
- KLMA_80233_folding [vacuolar membrane] → r 1318 5 complex [cytoplasm]. r_1318_5_complex_formation, no gene assigned.
- KLMA_10102_folding [vacuolar membrane] → r 1319 3 fwd complex [cytoplasm]. r_1319_3_fwd_complex_formation, no gene assigned.
- KLMA_10102_folding [vacuolar membrane] → r 1319 3 rvs complex [cytoplasm]. r_1319_3_rvs_complex_formation, no gene assigned.
- KLMA_70424_folding [vacuolar membrane] → r 1319 4 fwd complex [cytoplasm]. r_1319_4_fwd_complex_formation, no gene assigned.
- KLMA_70424_folding [vacuolar membrane] → r 1319 4 rvs complex [cytoplasm]. r_1319_4_rvs_complex_formation, no gene assigned.
- KLMA_80233_folding [vacuolar membrane] → r 1319 5 fwd complex [cytoplasm]. r_1319_5_fwd_complex_formation, no gene assigned.
- KLMA_80233_folding [vacuolar membrane] → r 1319 5 rvs complex [cytoplasm]. r_1319_5_rvs_complex_formation, no gene assigned.
- KLMA_10102_folding [vacuolar membrane] → r 1327 3 complex [cytoplasm]. r_1327_3_complex_formation, no gene assigned.
- KLMA_70424_folding [vacuolar membrane] → r 1327 4 complex [cytoplasm]. r_1327_4_complex_formation, no gene assigned.
- KLMA_80233_folding [vacuolar membrane] → r 1327 5 complex [cytoplasm]. r_1327_5_complex_formation, no gene assigned.
- KLMA_10102_folding [vacuolar membrane] → r 1330 3 complex [cytoplasm]. r_1330_3_complex_formation, no gene assigned.
- KLMA_70424_folding [vacuolar membrane] → r 1330 4 complex [cytoplasm]. r_1330_4_complex_formation, no gene assigned.
- KLMA_80233_folding [vacuolar membrane] → r 1330 5 complex [cytoplasm]. r_1330_5_complex_formation, no gene assigned.
- KLMA 60073 folding [vacuole] → r 1341 2 fwd complex [cytoplasm]. r_1341_2_fwd_complex_formation, no gene assigned.
- KLMA 60073 folding [vacuole] → r 1341 2 rvs complex [cytoplasm]. r_1341_2_rvs_complex_formation, no gene assigned.
- KLMA_10102_folding [vacuolar membrane] → r 1342 3 complex [cytoplasm]. r_1342_3_complex_formation, no gene assigned.
- KLMA_70424_folding [vacuolar membrane] → r 1342 4 complex [cytoplasm]. r_1342_4_complex_formation, no gene assigned.
- KLMA_80233_folding [vacuolar membrane] → r 1342 5 complex [cytoplasm]. r_1342_5_complex_formation, no gene assigned.
- KLMA_10102_folding [vacuolar membrane] → r 1354 3 complex [cytoplasm]. r_1354_3_complex_formation, no gene assigned.
- KLMA_60557_folding [vacuolar membrane] → r 1354 31 complex [cytoplasm]. r_1354_31_complex_formation, no gene assigned.
- KLMA_70424_folding [vacuolar membrane] → r 1354 4 complex [cytoplasm]. r_1354_4_complex_formation, no gene assigned.
- KLMA_80233_folding [vacuolar membrane] → r 1354 5 complex [cytoplasm]. r_1354_5_complex_formation, no gene assigned.
- KLMA_10102_folding [vacuolar membrane] → r 1356 3 complex [cytoplasm]. r_1356_3_complex_formation, no gene assigned.
- KLMA_20681_folding [vacuolar membrane] → r 1357 3 complex [cytoplasm]. r_1357_3_complex_formation, no gene assigned.
- KLMA_60557_folding [vacuolar membrane] → r 1357 32 complex [cytoplasm]. r_1357_32_complex_formation, no gene assigned.
- KLMA_10102_folding [vacuolar membrane] → r 1357 4 complex [cytoplasm]. r_1357_4_complex_formation, no gene assigned.
- KLMA_70424_folding [vacuolar membrane] → r 1357 5 complex [cytoplasm]. r_1357_5_complex_formation, no gene assigned.
- KLMA_80233_folding [vacuolar membrane] → r 1357 6 complex [cytoplasm]. r_1357_6_complex_formation, no gene assigned.
- KLMA_10102_folding [vacuolar membrane] → r 1358 1 complex [cytoplasm]. r_1358_1_complex_formation, no gene assigned.
- KLMA_10102_folding [vacuolar membrane] → r 1361 3 complex [cytoplasm]. r_1361_3_complex_formation, no gene assigned.
- KLMA_60557_folding [vacuolar membrane] → r 1361 31 complex [cytoplasm]. r_1361_31_complex_formation, no gene assigned.
- KLMA_70424_folding [vacuolar membrane] → r 1361 4 complex [cytoplasm]. r_1361_4_complex_formation, no gene assigned.
- KLMA_80233_folding [vacuolar membrane] → r 1361 5 complex [cytoplasm]. r_1361_5_complex_formation, no gene assigned.
- KLMA_10102_folding [vacuolar membrane] → r 1362 3 complex [cytoplasm]. r_1362_3_complex_formation, no gene assigned.
- KLMA_20681_folding [vacuolar membrane] → r 1363 3 complex [cytoplasm]. r_1363_3_complex_formation, no gene assigned.
- KLMA_60557_folding [vacuolar membrane] → r 1363 32 complex [cytoplasm]. r_1363_32_complex_formation, no gene assigned.
- KLMA_10102_folding [vacuolar membrane] → r 1363 4 complex [cytoplasm]. r_1363_4_complex_formation, no gene assigned.
- KLMA_70424_folding [vacuolar membrane] → r 1363 5 complex [cytoplasm]. r_1363_5_complex_formation, no gene assigned.
- KLMA_80233_folding [vacuolar membrane] → r 1363 6 complex [cytoplasm]. r_1363_6_complex_formation, no gene assigned.
- KLMA_10102_folding [vacuolar membrane] → r 1364 3 complex [cytoplasm]. r_1364_3_complex_formation, no gene assigned.
- KLMA_60557_folding [vacuolar membrane] → r 1364 30 complex [cytoplasm]. r_1364_30_complex_formation, no gene assigned.
- KLMA_70424_folding [vacuolar membrane] → r 1364 4 complex [cytoplasm]. r_1364_4_complex_formation, no gene assigned.
- KLMA_80233_folding [vacuolar membrane] → r 1364 5 complex [cytoplasm]. r_1364_5_complex_formation, no gene assigned.
- KLMA_10102_folding [vacuolar membrane] → r 1365 3 complex [cytoplasm]. r_1365_3_complex_formation, no gene assigned.
- KLMA_70424_folding [vacuolar membrane] → r 1365 4 complex [cytoplasm]. r_1365_4_complex_formation, no gene assigned.
- KLMA_80233_folding [vacuolar membrane] → r 1365 5 complex [cytoplasm]. r_1365_5_complex_formation, no gene assigned.
- KLMA_20681_folding [vacuolar membrane] → r 1366 1 complex [cytoplasm]. r_1366_1_complex_formation, no gene assigned.
- KLMA_60557_folding [vacuolar membrane] → r 1366 2 complex [cytoplasm]. r_1366_2_complex_formation, no gene assigned.
- KLMA_20681_folding [vacuolar membrane] → r 1367 3 complex [cytoplasm]. r_1367_3_complex_formation, no gene assigned.
- KLMA_60557_folding [vacuolar membrane] → r 1367 32 complex [cytoplasm]. r_1367_32_complex_formation, no gene assigned.
- KLMA_10102_folding [vacuolar membrane] → r 1367 4 complex [cytoplasm]. r_1367_4_complex_formation, no gene assigned.
- KLMA_70424_folding [vacuolar membrane] → r 1367 5 complex [cytoplasm]. r_1367_5_complex_formation, no gene assigned.
- KLMA_80233_folding [vacuolar membrane] → r 1367 6 complex [cytoplasm]. r_1367_6_complex_formation, no gene assigned.
- KLMA_10102_folding [vacuolar membrane] → r 1368 3 complex [cytoplasm]. r_1368_3_complex_formation, no gene assigned.
- KLMA_60557_folding [vacuolar membrane] → r 1368 30 complex [cytoplasm]. r_1368_30_complex_formation, no gene assigned.
- KLMA_10102_folding [vacuolar membrane] → r 1369 3 complex [cytoplasm]. r_1369_3_complex_formation, no gene assigned.
- KLMA_60557_folding [vacuolar membrane] → r 1369 31 complex [cytoplasm]. r_1369_31_complex_formation, no gene assigned.
- KLMA_70424_folding [vacuolar membrane] → r 1369 4 complex [cytoplasm]. r_1369_4_complex_formation, no gene assigned.
- KLMA_80233_folding [vacuolar membrane] → r 1369 5 complex [cytoplasm]. r_1369_5_complex_formation, no gene assigned.
- KLMA_10102_folding [vacuolar membrane] → r 1371 3 complex [cytoplasm]. r_1371_3_complex_formation, no gene assigned.
- KLMA_60557_folding [vacuolar membrane] → r 1371 31 complex [cytoplasm]. r_1371_31_complex_formation, no gene assigned.
- KLMA_70424_folding [vacuolar membrane] → r 1371 4 complex [cytoplasm]. r_1371_4_complex_formation, no gene assigned.
- KLMA_80233_folding [vacuolar membrane] → r 1371 5 complex [cytoplasm]. r_1371_5_complex_formation, no gene assigned.
- KLMA 60073 folding [vacuole] → r 1372 2 fwd complex [cytoplasm]. r_1372_2_fwd_complex_formation, no gene assigned.
- KLMA 60073 folding [vacuole] → r 1372 2 rvs complex [cytoplasm]. r_1372_2_rvs_complex_formation, no gene assigned.
- KLMA_10102_folding [vacuolar membrane] → r 1373 3 complex [cytoplasm]. r_1373_3_complex_formation, no gene assigned.
- KLMA_60557_folding [vacuolar membrane] → r 1373 31 complex [cytoplasm]. r_1373_31_complex_formation, no gene assigned.
- KLMA_70424_folding [vacuolar membrane] → r 1373 4 complex [cytoplasm]. r_1373_4_complex_formation, no gene assigned.
- KLMA_80233_folding [vacuolar membrane] → r 1373 5 complex [cytoplasm]. r_1373_5_complex_formation, no gene assigned.
- KLMA_10102_folding [vacuolar membrane] → r 1374 3 complex [cytoplasm]. r_1374_3_complex_formation, no gene assigned.
- KLMA_70424_folding [vacuolar membrane] → r 1374 4 complex [cytoplasm]. r_1374_4_complex_formation, no gene assigned.
- KLMA_80233_folding [vacuolar membrane] → r 1374 5 complex [cytoplasm]. r_1374_5_complex_formation, no gene assigned.
- KLMA_10102_folding [vacuolar membrane] → r 1375 3 complex [cytoplasm]. r_1375_3_complex_formation, no gene assigned.
- KLMA_60557_folding [vacuolar membrane] → r 1375 31 complex [cytoplasm]. r_1375_31_complex_formation, no gene assigned.
- KLMA_70424_folding [vacuolar membrane] → r 1375 4 complex [cytoplasm]. r_1375_4_complex_formation, no gene assigned.
- KLMA_80233_folding [vacuolar membrane] → r 1375 5 complex [cytoplasm]. r_1375_5_complex_formation, no gene assigned.
- KLMA_10102_folding [vacuolar membrane] → r 1376 3 complex [cytoplasm]. r_1376_3_complex_formation, no gene assigned.
- KLMA_60557_folding [vacuolar membrane] → r 1376 30 complex [cytoplasm]. r_1376_30_complex_formation, no gene assigned.
- KLMA_70424_folding [vacuolar membrane] → r 1376 4 complex [cytoplasm]. r_1376_4_complex_formation, no gene assigned.
- KLMA_80233_folding [vacuolar membrane] → r 1376 5 complex [cytoplasm]. r_1376_5_complex_formation, no gene assigned.
- KLMA_20681_folding [vacuolar membrane] → r 1377 3 complex [cytoplasm]. r_1377_3_complex_formation, no gene assigned.
- KLMA_60557_folding [vacuolar membrane] → r 1377 32 complex [cytoplasm]. r_1377_32_complex_formation, no gene assigned.
- KLMA_10102_folding [vacuolar membrane] → r 1377 4 complex [cytoplasm]. r_1377_4_complex_formation, no gene assigned.
- KLMA_70424_folding [vacuolar membrane] → r 1377 5 complex [cytoplasm]. r_1377_5_complex_formation, no gene assigned.
- KLMA_80233_folding [vacuolar membrane] → r 1377 6 complex [cytoplasm]. r_1377_6_complex_formation, no gene assigned.
- KLMA_20681_folding [vacuolar membrane] → r 1378 3 complex [cytoplasm]. r_1378_3_complex_formation, no gene assigned.
- KLMA_60557_folding [vacuolar membrane] → r 1378 32 complex [cytoplasm]. r_1378_32_complex_formation, no gene assigned.
- KLMA_10102_folding [vacuolar membrane] → r 1378 4 complex [cytoplasm]. r_1378_4_complex_formation, no gene assigned.
- KLMA_70424_folding [vacuolar membrane] → r 1378 5 complex [cytoplasm]. r_1378_5_complex_formation, no gene assigned.
- KLMA_80233_folding [vacuolar membrane] → r 1378 6 complex [cytoplasm]. r_1378_6_complex_formation, no gene assigned.
- KLMA_10102_folding [vacuolar membrane] → r 1379 3 complex [cytoplasm]. r_1379_3_complex_formation, no gene assigned.
- KLMA_60557_folding [vacuolar membrane] → r 1379 31 complex [cytoplasm]. r_1379_31_complex_formation, no gene assigned.
- KLMA_70424_folding [vacuolar membrane] → r 1379 4 complex [cytoplasm]. r_1379_4_complex_formation, no gene assigned.
- KLMA_80233_folding [vacuolar membrane] → r 1379 5 complex [cytoplasm]. r_1379_5_complex_formation, no gene assigned.
- KLMA 30672 folding [vacuole] → r 1383 7 fwd complex [cytoplasm]. r_1383_7_fwd_complex_formation, no gene assigned.
- KLMA 30672 folding [vacuole] → r 1383 7 rvs complex [cytoplasm]. r_1383_7_rvs_complex_formation, no gene assigned.
- KLMA 60073 folding [vacuole] → r 1389 2 fwd complex [cytoplasm]. r_1389_2_fwd_complex_formation, no gene assigned.
- KLMA 60073 folding [vacuole] → r 1389 2 rvs complex [cytoplasm]. r_1389_2_rvs_complex_formation, no gene assigned.
- KLMA_10102_folding [vacuolar membrane] → r 1401 3 complex [cytoplasm]. r_1401_3_complex_formation, no gene assigned.
- KLMA_70424_folding [vacuolar membrane] → r 1401 4 complex [cytoplasm]. r_1401_4_complex_formation, no gene assigned.
- KLMA_80233_folding [vacuolar membrane] → r 1401 5 complex [cytoplasm]. r_1401_5_complex_formation, no gene assigned.
- KLMA_10102_folding [vacuolar membrane] → r 1402 3 complex [cytoplasm]. r_1402_3_complex_formation, no gene assigned.
- KLMA_70424_folding [vacuolar membrane] → r 1402 4 complex [cytoplasm]. r_1402_4_complex_formation, no gene assigned.
- KLMA_80233_folding [vacuolar membrane] → r 1402 5 complex [cytoplasm]. r_1402_5_complex_formation, no gene assigned.
- KLMA_10102_folding [vacuolar membrane] → r 1403 3 complex [cytoplasm]. r_1403_3_complex_formation, no gene assigned.
- KLMA_70424_folding [vacuolar membrane] → r 1403 4 complex [cytoplasm]. r_1403_4_complex_formation, no gene assigned.
- KLMA_80233_folding [vacuolar membrane] → r 1403 5 complex [cytoplasm]. r_1403_5_complex_formation, no gene assigned.
- KLMA 30672 folding [vacuole] → r 1478 13 fwd complex [cytoplasm]. r_1478_13_fwd_complex_formation, no gene assigned.
- KLMA 30672 folding [vacuole] → r 1478 13 rvs complex [cytoplasm]. r_1478_13_rvs_complex_formation, no gene assigned.
- KLMA_20691_folding [endoplasmic reticulum] → r 1510 1 fwd complex [cytoplasm]. r_1510_1_fwd_complex_formation, no gene assigned.
- KLMA_20691_folding [endoplasmic reticulum] → r 1510 1 rvs complex [cytoplasm]. r_1510_1_rvs_complex_formation, no gene assigned.
- KLMA 10712 folding [mitochondrion] → r 1510 6 fwd complex [cytoplasm]. r_1510_6_fwd_complex_formation, no gene assigned.
- KLMA 10712 folding [mitochondrion] → r 1510 6 rvs complex [cytoplasm]. r_1510_6_rvs_complex_formation, no gene assigned.
- KLMA 50274 folding [mitochondrion] → r 1510 7 fwd complex [cytoplasm]. r_1510_7_fwd_complex_formation, no gene assigned.
- KLMA 50274 folding [mitochondrion] → r 1510 7 rvs complex [cytoplasm]. r_1510_7_rvs_complex_formation, no gene assigned.
- KLMA_20691_folding [endoplasmic reticulum] → r 1511 1 fwd complex [cytoplasm]. r_1511_1_fwd_complex_formation, no gene assigned.
- KLMA_20691_folding [endoplasmic reticulum] → r 1511 1 rvs complex [cytoplasm]. r_1511_1_rvs_complex_formation, no gene assigned.
- KLMA 10712 folding [mitochondrion] → r 1511 7 fwd complex [cytoplasm]. r_1511_7_fwd_complex_formation, no gene assigned.
- KLMA 10712 folding [mitochondrion] → r 1511 7 rvs complex [cytoplasm]. r_1511_7_rvs_complex_formation, no gene assigned.
- KLMA 50274 folding [mitochondrion] → r 1511 8 fwd complex [cytoplasm]. r_1511_8_fwd_complex_formation, no gene assigned.
- KLMA 50274 folding [mitochondrion] → r 1511 8 rvs complex [cytoplasm]. r_1511_8_rvs_complex_formation, no gene assigned.
- KLMA_20691_folding [endoplasmic reticulum] → r 1512 1 fwd complex [cytoplasm]. r_1512_1_fwd_complex_formation, no gene assigned.
- KLMA_20691_folding [endoplasmic reticulum] → r 1512 1 rvs complex [cytoplasm]. r_1512_1_rvs_complex_formation, no gene assigned.
- KLMA 10712 folding [mitochondrion] → r 1512 7 fwd complex [cytoplasm]. r_1512_7_fwd_complex_formation, no gene assigned.
- KLMA 10712 folding [mitochondrion] → r 1512 7 rvs complex [cytoplasm]. r_1512_7_rvs_complex_formation, no gene assigned.
- KLMA 50274 folding [mitochondrion] → r 1512 8 fwd complex [cytoplasm]. r_1512_8_fwd_complex_formation, no gene assigned.
- KLMA 50274 folding [mitochondrion] → r 1512 8 rvs complex [cytoplasm]. r_1512_8_rvs_complex_formation, no gene assigned.
- KLMA_20691_folding [endoplasmic reticulum] → r 1517 1 fwd complex [cytoplasm]. r_1517_1_fwd_complex_formation, no gene assigned.
- KLMA_20691_folding [endoplasmic reticulum] → r 1517 1 rvs complex [cytoplasm]. r_1517_1_rvs_complex_formation, no gene assigned.
- KLMA 10712 folding [mitochondrion] → r 1517 7 fwd complex [cytoplasm]. r_1517_7_fwd_complex_formation, no gene assigned.
- KLMA 10712 folding [mitochondrion] → r 1517 7 rvs complex [cytoplasm]. r_1517_7_rvs_complex_formation, no gene assigned.
- KLMA 50274 folding [mitochondrion] → r 1517 8 fwd complex [cytoplasm]. r_1517_8_fwd_complex_formation, no gene assigned.
- KLMA 50274 folding [mitochondrion] → r 1517 8 rvs complex [cytoplasm]. r_1517_8_rvs_complex_formation, no gene assigned.
- KLMA_20691_folding [endoplasmic reticulum] → r 1518 1 fwd complex [cytoplasm]. r_1518_1_fwd_complex_formation, no gene assigned.
- KLMA_20691_folding [endoplasmic reticulum] → r 1518 1 rvs complex [cytoplasm]. r_1518_1_rvs_complex_formation, no gene assigned.
- KLMA 10712 folding [mitochondrion] → r 1518 7 fwd complex [cytoplasm]. r_1518_7_fwd_complex_formation, no gene assigned.
- KLMA 10712 folding [mitochondrion] → r 1518 7 rvs complex [cytoplasm]. r_1518_7_rvs_complex_formation, no gene assigned.
- KLMA 50274 folding [mitochondrion] → r 1518 8 fwd complex [cytoplasm]. r_1518_8_fwd_complex_formation, no gene assigned.
- KLMA 50274 folding [mitochondrion] → r 1518 8 rvs complex [cytoplasm]. r_1518_8_rvs_complex_formation, no gene assigned.
- KLMA_20691_folding [endoplasmic reticulum] → r 1519 1 fwd complex [cytoplasm]. r_1519_1_fwd_complex_formation, no gene assigned.
- KLMA_20691_folding [endoplasmic reticulum] → r 1519 1 rvs complex [cytoplasm]. r_1519_1_rvs_complex_formation, no gene assigned.
- KLMA 10712 folding [mitochondrion] → r 1519 6 fwd complex [cytoplasm]. r_1519_6_fwd_complex_formation, no gene assigned.
- KLMA 10712 folding [mitochondrion] → r 1519 6 rvs complex [cytoplasm]. r_1519_6_rvs_complex_formation, no gene assigned.
- KLMA 50274 folding [mitochondrion] → r 1519 7 fwd complex [cytoplasm]. r_1519_7_fwd_complex_formation, no gene assigned.
- KLMA 50274 folding [mitochondrion] → r 1519 7 rvs complex [cytoplasm]. r_1519_7_rvs_complex_formation, no gene assigned.
- KLMA_20691_folding [endoplasmic reticulum] → r 1528 1 fwd complex [cytoplasm]. r_1528_1_fwd_complex_formation, no gene assigned.
- KLMA_20691_folding [endoplasmic reticulum] → r 1528 1 rvs complex [cytoplasm]. r_1528_1_rvs_complex_formation, no gene assigned.
- KLMA 10712 folding [mitochondrion] → r 1528 6 fwd complex [cytoplasm]. r_1528_6_fwd_complex_formation, no gene assigned.
- KLMA 10712 folding [mitochondrion] → r 1528 6 rvs complex [cytoplasm]. r_1528_6_rvs_complex_formation, no gene assigned.
- KLMA 50274 folding [mitochondrion] → r 1528 7 fwd complex [cytoplasm]. r_1528_7_fwd_complex_formation, no gene assigned.
- KLMA 50274 folding [mitochondrion] → r 1528 7 rvs complex [cytoplasm]. r_1528_7_rvs_complex_formation, no gene assigned.
- KLMA_20691_folding [endoplasmic reticulum] → r 1544 1 fwd complex [cytoplasm]. r_1544_1_fwd_complex_formation, no gene assigned.
- KLMA_20691_folding [endoplasmic reticulum] → r 1544 1 rvs complex [cytoplasm]. r_1544_1_rvs_complex_formation, no gene assigned.
- KLMA 10712 folding [mitochondrion] → r 1544 6 fwd complex [cytoplasm]. r_1544_6_fwd_complex_formation, no gene assigned.
- KLMA 10712 folding [mitochondrion] → r 1544 6 rvs complex [cytoplasm]. r_1544_6_rvs_complex_formation, no gene assigned.
- KLMA 50274 folding [mitochondrion] → r 1544 7 fwd complex [cytoplasm]. r_1544_7_fwd_complex_formation, no gene assigned.
- KLMA 50274 folding [mitochondrion] → r 1544 7 rvs complex [cytoplasm]. r_1544_7_rvs_complex_formation, no gene assigned.
- KLMA 10712 folding [mitochondrion] → r 1554 12 fwd complex [cytoplasm]. r_1554_12_fwd_complex_formation, no gene assigned.
- KLMA 10712 folding [mitochondrion] → r 1554 12 rvs complex [cytoplasm]. r_1554_12_rvs_complex_formation, no gene assigned.
- KLMA 50274 folding [mitochondrion] → r 1554 13 fwd complex [cytoplasm]. r_1554_13_fwd_complex_formation, no gene assigned.
- KLMA 50274 folding [mitochondrion] → r 1554 13 rvs complex [cytoplasm]. r_1554_13_rvs_complex_formation, no gene assigned.
- KLMA_20691_folding [endoplasmic reticulum] → r 1554 6 fwd complex [cytoplasm]. r_1554_6_fwd_complex_formation, no gene assigned.
- KLMA_20691_folding [endoplasmic reticulum] → r 1554 6 rvs complex [cytoplasm]. r_1554_6_rvs_complex_formation, no gene assigned.
- KLMA_10102_folding [vacuolar membrane] → r 1559 3 complex [cytoplasm]. r_1559_3_complex_formation, no gene assigned.
- KLMA_70424_folding [vacuolar membrane] → r 1559 4 complex [cytoplasm]. r_1559_4_complex_formation, no gene assigned.
- KLMA_80233_folding [vacuolar membrane] → r 1559 5 complex [cytoplasm]. r_1559_5_complex_formation, no gene assigned.
- KLMA_10102_folding [vacuolar membrane] → r 1560 3 complex [cytoplasm]. r_1560_3_complex_formation, no gene assigned.
- KLMA_70424_folding [vacuolar membrane] → r 1560 4 complex [cytoplasm]. r_1560_4_complex_formation, no gene assigned.
- KLMA_80233_folding [vacuolar membrane] → r 1560 5 complex [cytoplasm]. r_1560_5_complex_formation, no gene assigned.
- KLMA_20691_folding [endoplasmic reticulum] → r 1565 1 fwd complex [cytoplasm]. r_1565_1_fwd_complex_formation, no gene assigned.
- KLMA_20691_folding [endoplasmic reticulum] → r 1565 1 rvs complex [cytoplasm]. r_1565_1_rvs_complex_formation, no gene assigned.
- KLMA 10712 folding [mitochondrion] → r 1565 6 fwd complex [cytoplasm]. r_1565_6_fwd_complex_formation, no gene assigned.
- KLMA 10712 folding [mitochondrion] → r 1565 6 rvs complex [cytoplasm]. r_1565_6_rvs_complex_formation, no gene assigned.
- KLMA 50274 folding [mitochondrion] → r 1565 7 fwd complex [cytoplasm]. r_1565_7_fwd_complex_formation, no gene assigned.
- KLMA 50274 folding [mitochondrion] → r 1565 7 rvs complex [cytoplasm]. r_1565_7_rvs_complex_formation, no gene assigned.
- KLMA_20691_folding [endoplasmic reticulum] → r 1566 2 fwd complex [cytoplasm]. r_1566_2_fwd_complex_formation, no gene assigned.
- KLMA_20691_folding [endoplasmic reticulum] → r 1566 2 rvs complex [cytoplasm]. r_1566_2_rvs_complex_formation, no gene assigned.
- KLMA 10712 folding [mitochondrion] → r 1566 7 fwd complex [cytoplasm]. r_1566_7_fwd_complex_formation, no gene assigned.
- KLMA 10712 folding [mitochondrion] → r 1566 7 rvs complex [cytoplasm]. r_1566_7_rvs_complex_formation, no gene assigned.
- KLMA 50274 folding [mitochondrion] → r 1566 8 fwd complex [cytoplasm]. r_1566_8_fwd_complex_formation, no gene assigned.
- KLMA 50274 folding [mitochondrion] → r 1566 8 rvs complex [cytoplasm]. r_1566_8_rvs_complex_formation, no gene assigned.
- KLMA_20691_folding [endoplasmic reticulum] → r 1570 1 fwd complex [cytoplasm]. r_1570_1_fwd_complex_formation, no gene assigned.
- KLMA_20691_folding [endoplasmic reticulum] → r 1570 1 rvs complex [cytoplasm]. r_1570_1_rvs_complex_formation, no gene assigned.
- KLMA 10712 folding [mitochondrion] → r 1570 6 fwd complex [cytoplasm]. r_1570_6_fwd_complex_formation, no gene assigned.
- KLMA 10712 folding [mitochondrion] → r 1570 6 rvs complex [cytoplasm]. r_1570_6_rvs_complex_formation, no gene assigned.
- KLMA 50274 folding [mitochondrion] → r 1570 7 fwd complex [cytoplasm]. r_1570_7_fwd_complex_formation, no gene assigned.
- KLMA 50274 folding [mitochondrion] → r 1570 7 rvs complex [cytoplasm]. r_1570_7_rvs_complex_formation, no gene assigned.
- KLMA_20691_folding [endoplasmic reticulum] → r 1571 1 fwd complex [cytoplasm]. r_1571_1_fwd_complex_formation, no gene assigned.
- KLMA_20691_folding [endoplasmic reticulum] → r 1571 1 rvs complex [cytoplasm]. r_1571_1_rvs_complex_formation, no gene assigned.
- KLMA 10712 folding [mitochondrion] → r 1571 6 fwd complex [cytoplasm]. r_1571_6_fwd_complex_formation, no gene assigned.
- KLMA 10712 folding [mitochondrion] → r 1571 6 rvs complex [cytoplasm]. r_1571_6_rvs_complex_formation, no gene assigned.
- KLMA 50274 folding [mitochondrion] → r 1571 7 fwd complex [cytoplasm]. r_1571_7_fwd_complex_formation, no gene assigned.
- KLMA 50274 folding [mitochondrion] → r 1571 7 rvs complex [cytoplasm]. r_1571_7_rvs_complex_formation, no gene assigned.
- KLMA_20691_folding [endoplasmic reticulum] → r 1573 1 fwd complex [cytoplasm]. r_1573_1_fwd_complex_formation, no gene assigned.
- KLMA_20691_folding [endoplasmic reticulum] → r 1573 1 rvs complex [cytoplasm]. r_1573_1_rvs_complex_formation, no gene assigned.
- KLMA 10712 folding [mitochondrion] → r 1573 5 fwd complex [cytoplasm]. r_1573_5_fwd_complex_formation, no gene assigned.
- KLMA 10712 folding [mitochondrion] → r 1573 5 rvs complex [cytoplasm]. r_1573_5_rvs_complex_formation, no gene assigned.
- KLMA 50274 folding [mitochondrion] → r 1573 6 fwd complex [cytoplasm]. r_1573_6_fwd_complex_formation, no gene assigned.